AGORA2 Staphylococcus aureus subsp aureus 21345: Transport, extracellular (part 2 of 2)
Organism: Staphylococcus aureus subsp aureus 21345
185 reactions and 143 genes.

- ATP [cytosol] + Glycylphenylalanine [extracellular space] + H2O [cytosol] => ADP [cytosol] + Glycylphenylalanine [cytosol] + H+ [cytosol] + phosphate [cytosol]. Glycyl-L-phenylalanine transport via ABC system, encoded by (SA21345_RS15050 or SA21345_RS15625) or (SA21345_RS15615 or SA21345_RS15040) or (SA21345_RS15620 or SA21345_RS15055) or SA21345_RS15455 or (SA21345_RS15630 or SA21345_RS15635 or SA21345_RS14465 or SA21345_RS15060).
- ATP [cytosol] + Glycylproline [extracellular space] + H2O [cytosol] => ADP [cytosol] + Glycylproline [cytosol] + H+ [cytosol] + phosphate [cytosol]. Glycyl-L-proline transport via ABC system, encoded by (SA21345_RS15625 or SA21345_RS15050) or (SA21345_RS15040 or SA21345_RS15615) or (SA21345_RS15620 or SA21345_RS15055) or SA21345_RS15455 or (SA21345_RS15630 or SA21345_RS15635 or SA21345_RS14465 or SA21345_RS15060).
- ATP [cytosol] + Glycyl-L-tyrosine [extracellular space] + H2O [cytosol] => ADP [cytosol] + Glycyl-L-tyrosine [cytosol] + H+ [cytosol] + phosphate [cytosol]. Glycyl-L-tyrosine transport via ABC system, encoded by (SA21345_RS15625 or SA21345_RS15050) or (SA21345_RS15615 or SA21345_RS15040) or (SA21345_RS15620 or SA21345_RS15055) or SA21345_RS15455 or (SA21345_RS14465 or SA21345_RS15060 or SA21345_RS15635 or SA21345_RS15630).
- Glycine [extracellular space] + H+ [extracellular space] <=> Glycine [cytosol] + H+ [cytosol]. Glycine Reversible Transport via Proton Symport, encoded by 904774.3.1195_7.peg or 904774.3.2232_7.peg.
- H2O [extracellular space] <=> H2O [cytosol]. H2O Transport via Diffusion, no gene assigned.
- Hydrogen sulfide [extracellular space] <=> Hydrogen sulfide [cytosol]. h2s transport (diffusion), no gene assigned.
- ATP [cytosol] + H2O [cytosol] + Protoheme [extracellular space] => ADP [cytosol] + H+ [cytosol] + Protoheme [cytosol] + phosphate [cytosol]. Heme transport via ABC system (EC 3.6.3.41), encoded by SA21345_RS09765 and (SA21345_RS13400 or SA21345_RS13915 or SA21345_RS09775) and SA21345_RS09770.
- ATP [cytosol] + H2O [cytosol] + Hg2+ [cytosol] => ADP [cytosol] + H+ [cytosol] + Hg2+ [extracellular space] + phosphate [cytosol]. Mercury (Hg+2) ABC transporter, encoded by SA21345_RS04955 or SA21345_RS07880.
- L-histidine [cytosol] <=> L-histidine [extracellular space]. Transport of L-Histidine by Y+ Transporter, encoded by 904774.3.55_16.peg.
- H+ [extracellular space] + L-isoleucine [extracellular space] <=> H+ [cytosol] + L-isoleucine [cytosol]. L-isoleucine reversible transport via proton symport, encoded by SA21345_RS14255 or SA21345_RS11875 or SA21345_RS06530.
- L-isoleucine [extracellular space] + Sodium [extracellular space] => L-isoleucine [cytosol] + Sodium [cytosol]. Transport of L-Isoleucine  via Sodium Symport, encoded by 904774.3.1527_27.peg.
- H+ [extracellular space] + Inosine [extracellular space] <=> H+ [cytosol] + Inosine [cytosol]. Inosine Transport in via Proton Symport, Reversible, encoded by SA21345_RS08700.
- Lactose [extracellular space] + Phosphoenolpyruvate [cytosol] => Lactose 6-phosphate [cytosol] + Pyruvate [cytosol]. Lactose transport via PEP:Pyr PTS (EC 2.8.3.1), encoded by SA21345_RS09840 or SA21345_RS09845 or SA21345_RS09840.
- H+ [extracellular space] + L-leucine [extracellular space] <=> H+ [cytosol] + L-leucine [cytosol]. L-leucine reversible transport via proton symport, encoded by SA21345_RS11875 or SA21345_RS14255 or SA21345_RS06530.
- L-leucine [extracellular space] + Sodium [extracellular space] => L-leucine [cytosol] + Sodium [cytosol]. Transport of L-Leucine via Sodium Symport, encoded by 904774.3.1527_27.peg.
- H+ [extracellular space] + L-lysine [cytosol] => H+ [cytosol] + L-lysine [extracellular space]. L-lysine transport out via proton antiport (cytoplasm to extracellular), encoded by SA21345_RS07600 or SA21345_RS09360.
- H+ [extracellular space] + L-lactate [extracellular space] <=> H+ [cytosol] + L-lactate [cytosol]. L-Lactate Reversible Transport via Proton Symport, encoded by SA21345_RS11125 or SA21345_RS13890.
- L-malate [extracellular space] + Sodium [extracellular space] <=> L-malate [cytosol] + Sodium [cytosol]. na1[c]/malate symporter, encoded by SA21345_RS16660.
- H+ [extracellular space] + L-malate [extracellular space] <=> H+ [cytosol] + L-malate [cytosol]. L-malate reversible transport via proton symport, encoded by SA21345_RS16660.
- ATP [cytosol] + H2O [cytosol] + Maltohexaose [extracellular space] => ADP [cytosol] + H+ [cytosol] + Maltohexaose [cytosol] + phosphate [cytosol]. maltohexaose transport via ABC system, encoded by SA21345_RS14350 or SA21345_RS14355 or SA21345_RS14340 or SA21345_RS14345.
- ATP [cytosol] + H2O [cytosol] + maltotriose [extracellular space] => ADP [cytosol] + H+ [cytosol] + maltotriose [cytosol] + phosphate [cytosol]. Maltotriose transport via ABC system (EC 3.6.3), encoded by SA21345_RS14355 and SA21345_RS14340 and SA21345_RS14345 and SA21345_RS14350.
- ATP [cytosol] + H2O [cytosol] + Maltose [extracellular space] => ADP [cytosol] + H+ [cytosol] + Maltose [cytosol] + phosphate [cytosol]. maltose transport via ABC system (EC 3.6.3.19), encoded by SA21345_RS14340 or SA21345_RS14340 or (SA21345_RS14355 and SA21345_RS14350 and SA21345_RS14345).
- Maltose [extracellular space] + Phosphoenolpyruvate [cytosol] => Maltose 6-phosphate [cytosol] + Pyruvate [cytosol]. maltose transport via PEP:Pyr PTS, encoded by SA21345_RS14490 and SA21345_RS13625 and unknown gene and SA21345_RS14490.
- D-Mannose 6-phosphate [extracellular space] + 2 phosphate [cytosol] => D-Mannose 6-phosphate [cytosol] + 2 phosphate [extracellular space]. Mannose-6-phosphate transport via phosphate antiport, encoded by SA21345_RS14380.
- ATP [cytosol] + H2O [cytosol] + D-Mannose [extracellular space] => ADP [cytosol] + H+ [cytosol] + D-Mannose [cytosol] + phosphate [cytosol]. mannose transport via ABC transporter, no gene assigned.
- D-Mannose [extracellular space] + Phosphoenolpyruvate [cytosol] => D-Mannose 6-phosphate [cytosol] + Pyruvate [cytosol]. D-mannose transport via PEP:Pyr PTS, encoded by unknown gene and SA21345_RS07925 and SA21345_RS13625 and SA21345_RS07925 and SA21345_RS07925.
- ATP [cytosol] + H2O [cytosol] + L-methionyl-L-alanine [extracellular space] => ADP [cytosol] + H+ [cytosol] + L-methionyl-L-alanine [cytosol] + phosphate [cytosol]. L-methionyl-L-alanine transport via ABC system, encoded by (SA21345_RS15625 or SA21345_RS15050) or (SA21345_RS15040 or SA21345_RS15615) or (SA21345_RS15055 or SA21345_RS15620) or SA21345_RS15455 or (SA21345_RS15060 or SA21345_RS14465 or SA21345_RS15630 or SA21345_RS15635).
- ATP [cytosol] + H2O [cytosol] + D-Methionine [extracellular space] => ADP [cytosol] + H+ [cytosol] + D-Methionine [cytosol] + phosphate [cytosol]. D-methionine transport via ABC system, encoded by (SA21345_RS06690 or SA21345_RS09425) and unknown gene and (SA21345_RS09420 or SA21345_RS06695).
- ATP [cytosol] + H2O [cytosol] + L-Methionine Sulfoxide [extracellular space] => ADP [cytosol] + H+ [cytosol] + L-Methionine Sulfoxide [cytosol] + phosphate [cytosol]. L-methionine S-oxide transport via ABC system, encoded by (SA21345_RS09425 or SA21345_RS06690) and unknown gene and (SA21345_RS09420 or SA21345_RS06695).
- ATP [cytosol] + H2O [cytosol] + L-methionine-R-sulfoxide [extracellular space] => ADP [cytosol] + H+ [cytosol] + L-methionine-R-sulfoxide [cytosol] + phosphate [cytosol]. L-methionine R-oxide transport via ABC system, encoded by (SA21345_RS09420 or SA21345_RS06695) and unknown gene and (SA21345_RS06690 or SA21345_RS09425).
- ATP [cytosol] + H2O [cytosol] + L-methionine [extracellular space] => ADP [cytosol] + H+ [cytosol] + L-methionine [cytosol] + phosphate [cytosol]. L-methionine transport via ABC system, encoded by 904774.3.494_25.peg or 904774.3.496_23.peg or 904774.3.793_28.peg or 904774.3.795_26.peg.
- H+ [extracellular space] + L-methionine [extracellular space] <=> H+ [cytosol] + L-methionine [cytosol]. L-methionine reversible transport via proton symport, encoded by 904774.3.44.peg.
- Menaquinone 8 [cytosol] <=> Menaquinone 8 [extracellular space]. Menaquinone Secretion/ Uptake (Menaquinone 8), no gene assigned.
- D-Mannitol [extracellular space] + Phosphoenolpyruvate [cytosol] => D-Mannitol 1-phosphate [cytosol] + Pyruvate [cytosol]. mannitol transport via PEP:Pyr PTS, encoded by SA21345_RS14570 and SA21345_RS14560 and SA21345_RS13625 and unknown gene and SA21345_RS14560.
- ATP [cytosol] + H2O [cytosol] + Mn2+ [extracellular space] => ADP [cytosol] + H+ [cytosol] + Mn2+ [cytosol] + phosphate [cytosol]. manganese transport via ABC system (EC 3.6.3.35), encoded by SA21345_RS12985 and SA21345_RS12990 and unknown gene and SA21345_RS12980.
- H+ [extracellular space] + Mn2+ [extracellular space] => H+ [cytosol] + Mn2+ [cytosol]. manganese transport in via proton symport, encoded by SA21345_RS13730.
- Menaquinone 7 [cytosol] => Menaquinone 7 [extracellular space]. Menaquinone 7 secretion, no gene assigned.
- H+ [cytosol] + Nicotinate [cytosol] <=> H+ [extracellular space] + Nicotinate [extracellular space]. Nicotinic acid transport by proton symport reversible, no gene assigned.
- H+ [extracellular space] + Sodium [cytosol] => H+ [cytosol] + Sodium [extracellular space]. sodium transport out via proton antiport, encoded by (SA21345_RS15330 or SA21345_RS12960 or SA21345_RS13250) or (SA21345_RS07160 and (SA21345_RS13250 or SA21345_RS12960 or SA21345_RS15330)).
- H+ [cytosol] + Nicotinamide [cytosol] <=> H+ [extracellular space] + Nicotinamide [extracellular space]. Nicotinamide transport by proton symport reversible, no gene assigned.
- Ammonium [extracellular space] <=> Ammonium [cytosol]. Transport of Ammonium ion (EC 3.2.1.18), no gene assigned.
- ATP [cytosol] + H2O [cytosol] + nickel [extracellular space] => ADP [cytosol] + H+ [cytosol] + nickel [cytosol] + phosphate [cytosol]. nickel transport via ABC system (EC 3.6.3.24), encoded by SA21345_RS05835.
- H+ [extracellular space] + Nitrate [extracellular space] => H+ [cytosol] + Nitrate [cytosol]. nitrate transport in via proton symport, encoded by SA21345_RS15085.
- Nitrite [cytosol] + Nitrate [extracellular space] => Nitrite [extracellular space] + Nitrate [cytosol]. nitrate transport in via nitrite antiport, encoded by 904774.3.2183_15.peg.
- O2 [extracellular space] => O2 [cytosol]. O2 transport in via diffusion, no gene assigned.
- ATP [cytosol] + H2O [cytosol] + Lead [cytosol] => ADP [cytosol] + H+ [cytosol] + Lead [extracellular space] + phosphate [cytosol]. Lead (Pb+2) ABC transporter, encoded by SA21345_RS07880 or SA21345_RS04955.
- Pimelate [extracellular space] <=> Pimelate [cytosol]. pimelate transport via diffusion, reversible, no gene assigned.
- ATP [cytosol] + H2O [cytosol] + phosphate [extracellular space] => ADP [cytosol] + H+ [cytosol] + 2 phosphate [cytosol]. phosphate transport via ABC system (EC 3.6.3.27), encoded by SA21345_RS11960 and SA21345_RS11965 and SA21345_RS11975 and SA21345_RS11970.
- H+ [extracellular space] + phosphate [extracellular space] => H+ [cytosol] + phosphate [cytosol]. PIt6b irreversible, encoded by SA21345_RS13130.
- 3 Sodium [extracellular space] + phosphate [extracellular space] => 3 Sodium [cytosol] + phosphate [cytosol]. PIt7ir, encoded by SA21345_RS13875.
- Sodium [extracellular space] + (R)-Pantothenate [extracellular space] => Sodium [cytosol] + (R)-Pantothenate [cytosol]. Pantothenate sodium symporter, encoded by 904774.3.72_1.peg.
- H+ [cytosol] + Diphosphate [cytosol] => H+ [extracellular space] + Diphosphate [extracellular space]. Diphosphate export via proton symport, encoded by SA21345_RS13130.
- L-proline [extracellular space] <=> L-proline [cytosol]. Transport of Proline via Pat4, encoded by SA21345_RS12390.
- H+ [extracellular space] + L-proline [extracellular space] => H+ [cytosol] + L-proline [cytosol]. L proline transport in via proton symport, encoded by SA21345_RS12390.
- Sodium [extracellular space] + L-proline [extracellular space] => Sodium [cytosol] + L-proline [cytosol]. Na+/Proline-L Symporter, encoded by SA21345_RS04550.
- ATP [cytosol] + H2O [cytosol] + Putrescine [extracellular space] => ADP [cytosol] + H+ [cytosol] + phosphate [cytosol] + Putrescine [cytosol]. Putrescine-ABC transport (EC 3.6.3.31), encoded by SA21345_RS13700 and unknown gene and SA21345_RS13705 and SA21345_RS13715 and unknown gene and SA21345_RS13710 and unknown gene.
- H+ [extracellular space] + Riboflavin [extracellular space] <=> H+ [cytosol] + Riboflavin [cytosol]. riboflavin transport in via proton symport reversible, encoded by SA21345_RS16900.
- Phosphoenolpyruvate [cytosol] + Salicin [extracellular space] => Pyruvate [cytosol] + Salicin 6-phosphate [cytosol]. salicin transport via PEP:Pyr PTS, encoded by unknown genes and SA21345_RS13625 and unknown gene.
- Phosphoenolpyruvate [cytosol] + D-glucitol [extracellular space] => Pyruvate [cytosol] + D-Sorbitol 6-phosphate [cytosol]. D sorbitol transport via PEPPyr PTS, encoded by unknown genes and SA21345_RS13625 and unknown genes.
- H+ [extracellular space] + L-serine [extracellular space] <=> H+ [cytosol] + L-serine [cytosol]. L-serine reversible transport via proton symport, encoded by SA21345_RS15325 or SA21345_RS10105.
- ATP [cytosol] + H2O [cytosol] + Siroheme [extracellular space] => ADP [cytosol] + H+ [cytosol] + phosphate [cytosol] + Siroheme [cytosol]. Siroheme transport via ABC system, no gene assigned.
- H+ [extracellular space] + sulfate [extracellular space] <=> H+ [cytosol] + sulfate [cytosol]. sulfate transport in via proton symport, no gene assigned.
- ATP [cytosol] + H2O [cytosol] + Spermidine [extracellular space] => ADP [cytosol] + H+ [cytosol] + phosphate [cytosol] + Spermidine [cytosol]. spermidine transport via ABC system (EC 3.6.3.31), encoded by SA21345_RS13715 and unknown gene and SA21345_RS13705 and SA21345_RS13700 and unknown gene and SA21345_RS13710 and unknown gene.
- H+ [extracellular space] + Succinate [extracellular space] <=> H+ [cytosol] + Succinate [cytosol]. succinate transport via proton symport, no gene assigned.
- Phosphoenolpyruvate [cytosol] + Sucrose [extracellular space] => Pyruvate [cytosol] + Sucrose 6-phosphate [cytosol]. sucrose transport via PEP:Pyr PTS (EC 2.7.1.69), encoded by unknown gene and SA21345_RS13625 and SA21345_RS11065 and SA21345_RS11065.
- H+ [extracellular space] + Thymidine [extracellular space] <=> H+ [cytosol] + Thymidine [cytosol]. Thymidine Transport in via Proton Symport Reversible, encoded by SA21345_RS08700.
- Sodium [extracellular space] + Thymidine [extracellular space] => Sodium [cytosol] + Thymidine [cytosol]. Thymidine Transport in via Sodium Symport, encoded by SA21345_RS06565.
- ATP [cytosol] + H2O [cytosol] + Thiamin [extracellular space] => ADP [cytosol] + H+ [cytosol] + phosphate [cytosol] + Thiamin [cytosol]. thiamine transport via ABC system, no gene assigned.
- Thiamin [extracellular space] <=> Thiamin [cytosol]. Thiamine Transprot (Passive - Red Blood Cell), no gene assigned.
- H+ [extracellular space] + Trimethylamine N-oxide [extracellular space] <=> H+ [cytosol] + Trimethylamine N-oxide [cytosol]. Trimethylamine N-oxide transport via proton symport, reversible, no gene assigned.
- H+ [extracellular space] + trimethylamine [extracellular space] <=> H+ [cytosol] + trimethylamine [cytosol]. Trimethylamine transport via proton symport, reversible, no gene assigned.
- Phosphoenolpyruvate [cytosol] + Trehalose [extracellular space] => Pyruvate [cytosol] + alpha,alpha-Trehalose 6-phosphate [cytosol]. trehalose transport via PEP:Pyr PTS (EC 2.7.1.69), encoded by unknown gene and SA21345_RS13625 and SA21345_RS06635 and SA21345_RS06635.
- H+ [extracellular space] + uracil [extracellular space] => H+ [cytosol] + uracil [cytosol]. uracil transport in via proton symport, encoded by SA21345_RS16275.
- Urea [extracellular space] <=> Urea [cytosol]. Urea Transport via Facilitate Diffusion, encoded by SA21345_RS07225.
- H+ [extracellular space] + Uridine [extracellular space] <=> H+ [cytosol] + Uridine [cytosol]. Uridine Transport in via Proton Symport Reversible, encoded by SA21345_RS08700.
- Sodium [extracellular space] + Uridine [extracellular space] => Sodium [cytosol] + Uridine [cytosol]. Uridine Transport in via Sodium Symport, encoded by SA21345_RS06565.
- H+ [extracellular space] + L-valine [extracellular space] <=> H+ [cytosol] + L-valine [cytosol]. L-valine reversible transport via proton symport, encoded by SA21345_RS06530 or SA21345_RS11875 or SA21345_RS14255.
- Sodium [extracellular space] + L-valine [extracellular space] => Sodium [cytosol] + L-valine [cytosol]. L-Valine Transport in via Sodium Symport, encoded by 904774.3.1527_27.peg.
- H+ [extracellular space] + Xanthine [extracellular space] => H+ [cytosol] + Xanthine [cytosol]. xanthine transport in via proton symport, encoded by 904774.3.382.peg.
- ATP [cytosol] + H2O [cytosol] + Zinc [extracellular space] => ADP [cytosol] + H+ [cytosol] + phosphate [cytosol] + Zinc [cytosol]. zinc transport via ABC system (EC 3.6.3.5), encoded by SA21345_RS05595 and SA21345_RS05590 and unknown gene.
- L-glutamate [extracellular space] + Sodium [extracellular space] => L-glutamate [cytosol] + Sodium [cytosol]. Major Facilitator (Mfs) Tcdb:2.A.18.6.3, encoded by SA21345_RS11765.
- formaldehyde [extracellular space] <=> formaldehyde [cytosol]. Free Diffusion, no gene assigned.
- L-arginine [extracellular space] + Ornithine [cytosol] <=> L-arginine [cytosol] + Ornithine [extracellular space]. Y+Lat2 Utilized Transport, encoded by 904774.3.227.peg or 904774.3.565.peg.
- Chloride [extracellular space] <=> Chloride [cytosol]. Major Facilitator(MFS) TCDB:2.A.1.14.6, no gene assigned.
- Adenosylcobalamin [extracellular space] + ATP [cytosol] + H2O [cytosol] => Adenosylcobalamin [cytosol] + ADP [cytosol] + H+ [cytosol] + phosphate [cytosol]. Adenosylcobalamin transport via ABC system, encoded by 904774.3.1667_55.peg.
- Adenosylcobalamin [cytosol] => Adenosylcobalamin [extracellular space]. Release of B12 by SIMPle Diffusion, no gene assigned.
- ATP [cytosol] + Cob(I)alamin [extracellular space] + H2O [cytosol] => ADP [cytosol] + Cob(I)alamin [cytosol] + H+ [cytosol] + phosphate [cytosol]. Cob(1)alamin transport via ABC system (EC 3.6.3.33), no gene assigned.
- Cob(I)alamin [cytosol] => Cob(I)alamin [extracellular space]. Cobalamin secretion, no gene assigned.
- ATP [cytosol] + Cu2+ [extracellular space] + H2O [cytosol] => ADP [cytosol] + Cu2+ [cytosol] + H+ [cytosol] + phosphate [cytosol]. Copper transport via ABC system (EC 3.6.3.4), encoded by SA21345_RS07880 or SA21345_RS04955.
- ATP [cytosol] + Cu2+ [cytosol] + H2O [cytosol] => ADP [cytosol] + Cu2+ [extracellular space] + H+ [cytosol] + phosphate [cytosol]. Copper export via ATPase (EC 3.6.3, 3.6.3.4), encoded by SA21345_RS04955 or SA21345_RS07880.
- ATP [cytosol] + H2O [cytosol] + potassium [extracellular space] => ADP [cytosol] + H+ [extracellular space] + potassium [cytosol] + phosphate [cytosol]. H+/K+ Gastric/Non-Gastric P-ATPase And ABC ATPase (EC 3.6.3.10, 3.6.3.12), encoded by SA21345_RS05405 or SA21345_RS05410 or SA21345_RS05400.
- potassium [extracellular space] <=> potassium [cytosol]. potassium transport via uniport reversible (facilitated diffusion), no gene assigned.
- H+ [extracellular space] + potassium [cytosol] => H+ [cytosol] + potassium [extracellular space]. potassium proton antiporter irreversible, encoded by SA21345_RS13645.
- potassium [cytosol] + Ammonium [extracellular space] => potassium [extracellular space] + Ammonium [cytosol]. ammonium transport out via K+ antiport, encoded by SA21345_RS12800.
- ATP [cytosol] + H2O [cytosol] + magnesium [extracellular space] => ADP [cytosol] + H+ [cytosol] + magnesium [cytosol] + phosphate [cytosol]. magnesium transport via ABC system (EC 3.6.3.2), no gene assigned.
- magnesium [cytosol] <=> magnesium [extracellular space]. magnesium transport in/out via permease (no H+), encoded by SA21345_RS11070 or SA21345_RS11775.
- ATP [cytosol] + H2O [cytosol] + D-ribose [cytosol] => ADP [cytosol] + H+ [cytosol] + phosphate [cytosol] + D-ribose [extracellular space]. D-ribose transport out via ABC system, encoded by SA21345_RS07725 and unknown genes.
- ATP [cytosol] + H2O [cytosol] + D-ribose [extracellular space] => ADP [cytosol] + H+ [cytosol] + phosphate [cytosol] + D-ribose [cytosol]. D-ribose transport via ABC system (EC 3.6.3.17), encoded by (SA21345_RS07725 and unknown genes or SA21345_RS06370.